One subsystem of Model Exported from COBRA Toolbox (hongzhonglu/yeast_GEM_multi_omics_analysis), a genome-scale metabolic model of Saccharomyces cerevisiae S288C: 6 reactions and 6 genes.

reaction | equation | compartment | EC | gene rule | PMID
Putative aryl-alcohol dehydrogenase AAD3 (EC 1.1.1.-) | NAD + 3-chlorobenzyl alcohol ⇌ H+ + NADH + 3-chlorobenzaldehyde | cytoplasm | - | AAD3 [YCR107W] or AAD4 [YDL243C] or AAD10 [YJR155W] or AAD14 [YNL331C] or AAD15 [YOL165C] or YPL088W | -
Putative aryl-alcohol dehydrogenase AAD3 (EC 1.1.1.-) | NAD + 3-hydroxybenzyl alcohol ⇌ H+ + NADH + 3-hydroxybenzaldehyde | cytoplasm | - | AAD3 [YCR107W] or AAD4 [YDL243C] or AAD10 [YJR155W] or AAD14 [YNL331C] or AAD15 [YOL165C] or YPL088W | -
Putative aryl-alcohol dehydrogenase AAD3 (EC 1.1.1.-) | NAD + 3-methylbenzyl alcohol ⇌ H+ + NADH + 3-methylbenzaldehyde | cytoplasm | - | AAD3 [YCR107W] or AAD4 [YDL243C] or AAD10 [YJR155W] or AAD14 [YNL331C] or AAD15 [YOL165C] or YPL088W | -
Putative aryl-alcohol dehydrogenase AAD3 (EC 1.1.1.-) | NAD + 4-isopropylbenzyl alcohol ⇌ H+ + NADH + p-cumic aldehyde | cytoplasm | - | AAD3 [YCR107W] or AAD4 [YDL243C] or AAD10 [YJR155W] or AAD14 [YNL331C] or AAD15 [YOL165C] or YPL088W | -
Putative aryl-alcohol dehydrogenase AAD3 (EC 1.1.1.-) | NAD + 4-methylbenzyl alcohol ⇌ H+ + NADH + 4-methylbenzaldehyde | cytoplasm | - | AAD3 [YCR107W] or AAD4 [YDL243C] or AAD10 [YJR155W] or AAD14 [YNL331C] or AAD15 [YOL165C] or YPL088W | -
Benzyl alcohol:NAD+ oxidoreductase | NAD + benzyl alcohol ⇌ H+ + NADH + benzaldehyde | cytoplasm | - | AAD3 [YCR107W] or AAD4 [YDL243C] or AAD10 [YJR155W] or AAD14 [YNL331C] or AAD15 [YOL165C] or YPL088W | -

Subsystem: Methylglyoxal metabolism